One subsystem of Male whole body metabolic reconstruction, Harvey. (Digital-Metabolic-Twin-Centre/gpuGEM), a genome-scale metabolic model of Homo sapiens: 47122 reactions and 439 genes (part 89 of 230).
The model file names no subsystems; reactions are grouped by the subsystem or pathway that their identifiers have in BiGG, VMH, KEGG or MetaCyc, so a group may be only a fragment of its pathway.

reaction | equation | compartment | EC | gene rule | PMID
LI_EX_adn[luLI]_[fe] | adn [luLI] → adn [fe] | several | - | - | -
sIEC_EX_arach[luI]_[luSI] | sIEC_arach [luI] ⇌ arach [luSI] | several | - | - | -
SI_EX_arach[luSI]_[luLI] | arach [luSI] → arach [luLI] | several | - | - | -
LI_EX_arach[luLI]_[fe] | arach [luLI] → arach [fe] | several | - | - | -
sIEC_EX_chol[luI]_[luSI] | sIEC_chol [luI] ⇌ chol [luSI] | several | - | - | -
SI_EX_chol[luSI]_[luLI] | chol [luSI] → chol [luLI] | several | - | - | -
Colon_EX_chol[luC]_[luLI] | chol [luLI] → Colon_chol [luC] | several | - | - | -
Colon_CHOLtu[luC] | Colon_chol [luC] ⇌ Colon_chol [cytosol] | several | - | SLC22A2 or SLC22A5 or SLC22A2 | -
Colon_CHOLtg | Colon_chol [Golgi apparatus] ⇌ Colon_chol [cytosol] | several | - | - | -
Colon_CHOLtr | Colon_chol [endoplasmic reticulum] ⇌ Colon_chol [cytosol] | several | - | - | -
Colon_CHOLtu | Colon_chol [extracellular space] ⇌ Colon_chol [cytosol] | several | - | SLC22A2 or SLC22A5 or SLC22A2 | -
Colon_CHOLtu[bpC] | Colon_chol [bpC] ⇌ Colon_chol [cytosol] | several | - | SLC22A2 or SLC22A5 or SLC22A2 | -
LI_EX_chol[luLI]_[fe] | chol [luLI] → chol [fe] | several | - | - | -
sIEC_EX_crn[luI]_[luSI] | sIEC_crn [luI] ⇌ crn [luSI] | several | - | - | -
SI_EX_crn[luSI]_[luLI] | crn [luSI] → crn [luLI] | several | - | - | -
LI_EX_crn[luLI]_[fe] | crn [luLI] → crn [fe] | several | - | - | -
Colon_EX_crn[luC]_[luLI] | crn [luLI] → Colon_crn [luC] | several | - | - | -
sIEC_EX_cytd[luI]_[luSI] | sIEC_cytd [luI] ⇌ cytd [luSI] | several | - | - | -
SI_EX_cytd[luSI]_[luLI] | cytd [luSI] → cytd [luLI] | several | - | - | -
Colon_EX_cytd[luC]_[luLI] | cytd [luLI] → Colon_cytd [luC] | several | - | - | -
LI_EX_cytd[luLI]_[fe] | cytd [luLI] → cytd [fe] | several | - | - | -
sIEC_EX_dad_2[luI]_[luSI] | sIEC_dad_2 [luI] ⇌ dad_2 [luSI] | several | - | - | -
SI_EX_dad_2[luSI]_[luLI] | dad_2 [luSI] → dad_2 [luLI] | several | - | - | -
Colon_EX_dad_2[luC]_[luLI] | dad_2 [luLI] → Colon_dad_2 [luC] | several | - | - | -
Colon_DADNt4[luC] | Colon_dad_2 [luC] ⇌ Colon_dad_2 [cytosol] | several | - | SLC29A2 | -
Colon_DADNt4 | Colon_dad_2 [extracellular space] ⇌ Colon_dad_2 [cytosol] | several | - | SLC29A2 | -
Colon_DADNt4[bpC] | Colon_dad_2 [bpC] ⇌ Colon_dad_2 [cytosol] | several | - | SLC29A2 | -
LI_EX_dad_2[luLI]_[fe] | dad_2 [luLI] → dad_2 [fe] | several | - | - | -
sIEC_EX_dag_hs[luI]_[luSI] | sIEC_dag_hs [luI] ⇌ dag_hs [luSI] | several | - | - | -
SI_EX_dag_hs[luSI]_[luLI] | dag_hs [luSI] → dag_hs [luLI] | several | - | - | -
LI_EX_dag_hs[luLI]_[fe] | dag_hs [luLI] → dag_hs [fe] | several | - | - | -
Colon_EX_dag_hs[luC]_[luLI] | Colon_dag_hs [luC] ⇌ dag_hs [luLI] | several | - | - | -
sIEC_EX_dcyt[luI]_[luSI] | sIEC_dcyt [luI] ⇌ dcyt [luSI] | several | - | - | -
SI_EX_dcyt[luSI]_[luLI] | dcyt [luSI] → dcyt [luLI] | several | - | - | -
Colon_EX_dcyt[luC]_[luLI] | dcyt [luLI] → Colon_dcyt [luC] | several | - | - | -
Colon_DCYTt[luC] | Colon_dcyt [luC] ⇌ Colon_dcyt [cytosol] | several | - | SLC29A2 | -
Colon_DCYTt | Colon_dcyt [extracellular space] ⇌ Colon_dcyt [cytosol] | several | - | SLC29A2 | -
Colon_HMR_8475 | Colon_dcyt [cytosol] ⇌ Colon_dcyt [mitochondrion] | several | - | SLC29A1 or SLC29A2 | -
Colon_HMR_8476 | Colon_dcyt [cytosol] ⇌ Colon_dcyt [nucleus] | several | - | SLC29A1 or SLC29A2 | -
Colon_DCYTt[bpC] | Colon_dcyt [bpC] ⇌ Colon_dcyt [cytosol] | several | - | SLC29A2 | -
LI_EX_dcyt[luLI]_[fe] | dcyt [luLI] → dcyt [fe] | several | - | - | -
sIEC_EX_dgsn[luI]_[luSI] | sIEC_dgsn [luI] ⇌ dgsn [luSI] | several | - | - | -
SI_EX_dgsn[luSI]_[luLI] | dgsn [luSI] → dgsn [luLI] | several | - | - | -
Colon_EX_dgsn[luC]_[luLI] | dgsn [luLI] → Colon_dgsn [luC] | several | - | - | -
LI_EX_dgsn[luLI]_[fe] | dgsn [luLI] → dgsn [fe] | several | - | - | -
sIEC_EX_dhdascb[luI]_[luSI] | sIEC_dhdascb [luI] ⇌ dhdascb [luSI] | several | - | - | -
SI_EX_dhdascb[luSI]_[luLI] | dhdascb [luSI] → dhdascb [luLI] | several | - | - | -
LI_EX_dhdascb[luLI]_[fe] | dhdascb [luLI] → dhdascb [fe] | several | - | - | -
Colon_EX_dhdascb[luC]_[luLI] | Colon_dhdascb [luC] ⇌ dhdascb [luLI] | several | - | - | -
sIEC_EX_din[luI]_[luSI] | sIEC_din [luI] ⇌ din [luSI] | several | - | - | -
SI_EX_din[luSI]_[luLI] | din [luSI] → din [luLI] | several | - | - | -
Colon_EX_din[luC]_[luLI] | din [luLI] → Colon_din [luC] | several | - | - | -
LI_EX_din[luLI]_[fe] | din [luLI] → din [fe] | several | - | - | -
sIEC_EX_dpcoa[luI]_[luSI] | sIEC_dpcoa [luI] ⇌ dpcoa [luSI] | several | - | - | -
SI_EX_dpcoa[luSI]_[luLI] | dpcoa [luSI] → dpcoa [luLI] | several | - | - | -
LI_EX_dpcoa[luLI]_[fe] | dpcoa [luLI] → dpcoa [fe] | several | - | - | -
sIEC_EX_duri[luI]_[luSI] | sIEC_duri [luI] ⇌ duri [luSI] | several | - | - | -
SI_EX_duri[luSI]_[luLI] | duri [luSI] → duri [luLI] | several | - | - | -
Colon_EX_duri[luC]_[luLI] | duri [luLI] → Colon_duri [luC] | several | - | - | -
Colon_DURIt[luC] | Colon_duri [luC] ⇌ Colon_duri [cytosol] | several | - | SLC29A2 | -
Colon_DURIt | Colon_duri [extracellular space] ⇌ Colon_duri [cytosol] | several | - | SLC29A2 | -
Colon_DURItn | Colon_duri [cytosol] ⇌ Colon_duri [nucleus] | several | - | - | -
Colon_DURIt[bpC] | Colon_duri [bpC] ⇌ Colon_duri [cytosol] | several | - | SLC29A2 | -
LI_EX_duri[luLI]_[fe] | duri [luLI] → duri [fe] | several | - | - | -
sIEC_EX_fol[luI]_[luSI] | sIEC_fol [luI] ⇌ fol [luSI] | several | - | - | -
SI_EX_fol[luSI]_[luLI] | fol [luSI] → fol [luLI] | several | - | - | -
Colon_EX_fol[luC]_[luLI] | fol [luLI] → Colon_fol [luC] | several | - | - | -
Colon_r0963[luC] | Colon_fol [luC] → Colon_fol [cytosol] | several | - | FOLR1 or FOLR2 or FOLR3 | -
LI_EX_fol[luLI]_[fe] | fol [luLI] → fol [fe] | several | - | - | -
sIEC_EX_fru[luI]_[luSI] | sIEC_fru [luI] ⇌ fru [luSI] | several | - | - | -
SI_EX_fru[luSI]_[luLI] | fru [luSI] → fru [luLI] | several | - | - | -
Colon_EX_fru[luC]_[luLI] | fru [luLI] → Colon_fru [luC] | several | - | - | -
Colon_FRUt1r[luC] | Colon_fru [luC] ⇌ Colon_fru [cytosol] | several | - | SLC2A8 or SLC2A2 or SLC2A7 or SLC2A5 or SLC2A11 | -
Colon_FRUt1r[bpC] | Colon_fru [bpC] ⇌ Colon_fru [cytosol] | several | - | SLC2A8 or SLC2A2 or SLC2A7 or SLC2A5 or SLC2A11 | -
LI_EX_fru[luLI]_[fe] | fru [luLI] → fru [fe] | several | - | - | -
sIEC_EX_gal[luI]_[luSI] | sIEC_gal [luI] ⇌ gal [luSI] | several | - | - | -
SI_EX_gal[luSI]_[luLI] | gal [luSI] → gal [luLI] | several | - | - | -
Colon_EX_gal[luC]_[luLI] | gal [luLI] → Colon_gal [luC] | several | - | - | -
LI_EX_gal[luLI]_[fe] | gal [luLI] → gal [fe] | several | - | - | -
sIEC_EX_gam[luI]_[luSI] | sIEC_gam [luI] ⇌ gam [luSI] | several | - | - | -
SI_EX_gam[luSI]_[luLI] | gam [luSI] → gam [luLI] | several | - | - | -
Colon_EX_gam[luC]_[luLI] | gam [luLI] → Colon_gam [luC] | several | - | - | -
Colon_GAMt1r[luC] | Colon_gam [luC] ⇌ Colon_gam [cytosol] | several | - | SLC2A1 or SLC2A4 or SLC2A2 | -
Colon_GAMt1r | Colon_gam [extracellular space] ⇌ Colon_gam [cytosol] | several | - | SLC2A1 or SLC2A4 or SLC2A2 | -
Colon_GAMt1r[bpC] | Colon_gam [bpC] ⇌ Colon_gam [cytosol] | several | - | SLC2A1 or SLC2A4 or SLC2A2 | -
LI_EX_gam[luLI]_[fe] | gam [luLI] → gam [fe] | several | - | - | -
sIEC_EX_glyc[luI]_[luSI] | sIEC_glyc [luI] ⇌ glyc [luSI] | several | - | - | -
SI_EX_glyc[luSI]_[luLI] | glyc [luSI] → glyc [luLI] | several | - | - | -
Colon_EX_glyc[luC]_[luLI] | glyc [luLI] → Colon_glyc [luC] | several | - | - | -
LI_EX_glyc[luLI]_[fe] | glyc [luLI] → glyc [fe] | several | - | - | -
sIEC_EX_glygn4[luI]_[luSI] | sIEC_glygn4 [luI] ⇌ glygn4 [luSI] | several | - | - | -
SI_EX_glygn4[luSI]_[luLI] | glygn4 [luSI] → glygn4 [luLI] | several | - | - | -
LI_EX_glygn4[luLI]_[fe] | glygn4 [luLI] → glygn4 [fe] | several | - | - | -
sIEC_EX_glygn5[luI]_[luSI] | sIEC_glygn5 [luI] ⇌ glygn5 [luSI] | several | - | - | -
SI_EX_glygn5[luSI]_[luLI] | glygn5 [luSI] → glygn5 [luLI] | several | - | - | -
LI_EX_glygn5[luLI]_[fe] | glygn5 [luLI] → glygn5 [fe] | several | - | - | -
sIEC_EX_gsn[luI]_[luSI] | sIEC_gsn [luI] ⇌ gsn [luSI] | several | - | - | -
SI_EX_gsn[luSI]_[luLI] | gsn [luSI] → gsn [luLI] | several | - | - | -
Colon_EX_gsn[luC]_[luLI] | gsn [luLI] → Colon_gsn [luC] | several | - | - | -
LI_EX_gsn[luLI]_[fe] | gsn [luLI] → gsn [fe] | several | - | - | -
sIEC_EX_ins[luI]_[luSI] | sIEC_ins [luI] ⇌ ins [luSI] | several | - | - | -
SI_EX_ins[luSI]_[luLI] | ins [luSI] → ins [luLI] | several | - | - | -
Colon_EX_ins[luC]_[luLI] | ins [luLI] → Colon_ins [luC] | several | - | - | -
LI_EX_ins[luLI]_[fe] | ins [luLI] → ins [fe] | several | - | - | -
sIEC_EX_malt[luI]_[luSI] | sIEC_malt [luI] ⇌ malt [luSI] | several | - | - | -
SI_EX_malt[luSI]_[luLI] | malt [luSI] → malt [luLI] | several | - | - | -
Colon_EX_malt[luC]_[luLI] | malt [luLI] → Colon_malt [luC] | several | - | - | -
Colon_MALTt1r[luC] | Colon_malt [luC] ⇌ Colon_malt [cytosol] | several | - | SLC2A3 | -
Colon_MALTt1r | Colon_malt [extracellular space] ⇌ Colon_malt [cytosol] | several | - | SLC2A3 | -
Colon_MALTt1r[bpC] | Colon_malt [bpC] ⇌ Colon_malt [cytosol] | several | - | SLC2A3 | -
LI_EX_malt[luLI]_[fe] | malt [luLI] → malt [fe] | several | - | - | -
sIEC_EX_man[luI]_[luSI] | sIEC_man [luI] ⇌ man [luSI] | several | - | - | -
SI_EX_man[luSI]_[luLI] | man [luSI] → man [luLI] | several | - | - | -
Colon_EX_man[luC]_[luLI] | man [luLI] → Colon_man [luC] | several | - | - | -
Colon_MANt1r[luC] | Colon_man [luC] ⇌ Colon_man [cytosol] | several | - | SLC2A1 or SLC2A3 or SLC2A2 | -
Colon_MANt1r | Colon_man [extracellular space] ⇌ Colon_man [cytosol] | several | - | SLC2A1 or SLC2A3 or SLC2A2 | -
Colon_MANt1r[bpC] | Colon_man [bpC] ⇌ Colon_man [cytosol] | several | - | SLC2A1 or SLC2A3 or SLC2A2 | -
LI_EX_man[luLI]_[fe] | man [luLI] → man [fe] | several | - | - | -
sIEC_EX_na1[luI]_[luSI] | sIEC_na1 [luI] ⇌ Sodium [luSI] | several | - | - | -
sIEC_EX_ocdca[luI]_[luSI] | sIEC_ocdca [luI] ⇌ ocdca [luSI] | several | - | - | -
SI_EX_ocdca[luSI]_[luLI] | ocdca [luSI] → ocdca [luLI] | several | - | - | -
Colon_EX_ocdca[luC]_[luLI] | ocdca [luLI] → Colon_ocdca [luC] | several | - | - | -
LI_EX_ocdca[luLI]_[fe] | ocdca [luLI] → ocdca [fe] | several | - | - | -
sIEC_EX_octa[luI]_[luSI] | sIEC_octa [luI] ⇌ octa [luSI] | several | - | - | -
SI_EX_octa[luSI]_[luLI] | octa [luSI] → octa [luLI] | several | - | - | -
LI_EX_octa[luLI]_[fe] | octa [luLI] → octa [fe] | several | - | - | -
Colon_EX_octa[luC]_[luLI] | octa [luLI] → Colon_octa [luC] | several | - | - | -
Colon_OCTAt[luC] | Colon_octa [luC] ⇌ Colon_octa [cytosol] | several | - | - | -
sIEC_EX_pe_hs[luI]_[luSI] | sIEC_pe_hs [luI] ⇌ pe_hs [luSI] | several | - | - | -
SI_EX_pe_hs[luSI]_[luLI] | pe_hs [luSI] → pe_hs [luLI] | several | - | - | -
Colon_EX_pe_hs[luC]_[luLI] | pe_hs [luLI] → Colon_pe_hs [luC] | several | - | - | -
LI_EX_pe_hs[luLI]_[fe] | pe_hs [luLI] → pe_hs [fe] | several | - | - | -
sIEC_EX_pheme[luI]_[luSI] | sIEC_pheme [luI] ⇌ pheme [luSI] | several | - | - | -
SI_EX_pheme[luSI]_[luLI] | pheme [luSI] → pheme [luLI] | several | - | - | -
LI_EX_pheme[luLI]_[fe] | pheme [luLI] → pheme [fe] | several | - | - | -
Colon_EX_pheme[luC]_[luLI] | pheme [luLI] → Colon_pheme [luC] | several | - | - | -
Colon_PHEMEt[luC] | Colon_pheme [cytosol] ⇌ Colon_pheme [luC] | several | - | - | -
sIEC_EX_pydam[luI]_[luSI] | sIEC_pydam [luI] ⇌ pydam [luSI] | several | - | - | -
SI_EX_pydam[luSI]_[luLI] | pydam [luSI] → pydam [luLI] | several | - | - | -
LI_EX_pydam[luLI]_[fe] | pydam [luLI] → pydam [fe] | several | - | - | -
sIEC_EX_pydx[luI]_[luSI] | sIEC_pydx [luI] ⇌ pydx [luSI] | several | - | - | -
SI_EX_pydx[luSI]_[luLI] | pydx [luSI] → pydx [luLI] | several | - | - | -
Colon_EX_pydx[luC]_[luLI] | pydx [luLI] → Colon_pydx [luC] | several | - | - | -
Colon_PYDXtr[luC] | Colon_pydx [luC] ⇌ Colon_pydx [cytosol] | several | - | - | -
Colon_PYDXtr[bpC] | Colon_pydx [bpC] ⇌ Colon_pydx [cytosol] | several | - | - | -
LI_EX_pydx[luLI]_[fe] | pydx [luLI] → pydx [fe] | several | - | - | -
sIEC_EX_pydxn[luI]_[luSI] | sIEC_pydxn [luI] ⇌ pydxn [luSI] | several | - | - | -
SI_EX_pydxn[luSI]_[luLI] | pydxn [luSI] → pydxn [luLI] | several | - | - | -
Colon_EX_pydxn[luC]_[luLI] | pydxn [luLI] → Colon_pydxn [luC] | several | - | - | -
Colon_PYDXNtr[luC] | Colon_pydxn [luC] ⇌ Colon_pydxn [cytosol] | several | - | - | -
Colon_PYDXNtr[bpC] | Colon_pydxn [bpC] ⇌ Colon_pydxn [cytosol] | several | - | - | -
LI_EX_pydxn[luLI]_[fe] | pydxn [luLI] → pydxn [fe] | several | - | - | -
sIEC_EX_q10[luI]_[luSI] | sIEC_q10 [luI] ⇌ q10 [luSI] | several | - | - | -
SI_EX_q10[luSI]_[luLI] | q10 [luSI] → q10 [luLI] | several | - | - | -
LI_EX_q10[luLI]_[fe] | q10 [luLI] → q10 [fe] | several | - | - | -
sIEC_EX_rib_D[luI]_[luSI] | sIEC_rib_D [luI] ⇌ rib_D [luSI] | several | - | - | -
SI_EX_rib_D[luSI]_[luLI] | rib_D [luSI] → rib_D [luLI] | several | - | - | -
Colon_EX_rib_D[luC]_[luLI] | rib_D [luLI] → Colon_rib_D [luC] | several | - | - | -
LI_EX_rib_D[luLI]_[fe] | rib_D [luLI] → rib_D [fe] | several | - | - | -
sIEC_EX_strch2[luI]_[luSI] | sIEC_strch2 [luI] → strch2 [luSI] | several | - | - | - Closed in the default model.
SI_EX_strch2[luSI]_[luLI] | strch2 [luSI] → strch2 [luLI] | several | - | - | -
LI_EX_strch2[luLI]_[fe] | strch2 [luLI] → strch2 [fe] | several | - | - | -
sIEC_EX_thm[luI]_[luSI] | sIEC_thm [luI] ⇌ thm [luSI] | several | - | - | -
SI_EX_thm[luSI]_[luLI] | thm [luSI] → thm [luLI] | several | - | - | -
Colon_EX_thm[luC]_[luLI] | thm [luLI] → Colon_thm [luC] | several | - | - | -
LI_EX_thm[luLI]_[fe] | thm [luLI] → thm [fe] | several | - | - | -
sIEC_EX_ttdca[luI]_[luSI] | sIEC_ttdca [luI] ⇌ ttdca [luSI] | several | - | - | -
SI_EX_ttdca[luSI]_[luLI] | ttdca [luSI] → ttdca [luLI] | several | - | - | -
Colon_EX_ttdca[luC]_[luLI] | ttdca [luLI] → Colon_ttdca [luC] | several | - | - | -
LI_EX_ttdca[luLI]_[fe] | ttdca [luLI] → ttdca [fe] | several | - | - | -
sIEC_EX_uri[luI]_[luSI] | sIEC_uri [luI] ⇌ uri [luSI] | several | - | - | -
SI_EX_uri[luSI]_[luLI] | uri [luSI] → uri [luLI] | several | - | - | -
Colon_EX_uri[luC]_[luLI] | uri [luLI] → Colon_uri [luC] | several | - | - | -
LI_EX_uri[luLI]_[fe] | uri [luLI] → uri [fe] | several | - | - | -
sIEC_EX_vitd3[luI]_[luSI] | sIEC_vitd3 [luI] ⇌ vitd3 [luSI] | several | - | - | -
SI_EX_vitd3[luSI]_[luLI] | vitd3 [luSI] → vitd3 [luLI] | several | - | - | -
LI_EX_vitd3[luLI]_[fe] | vitd3 [luLI] → vitd3 [fe] | several | - | - | -
sIEC_EX_xylt[luI]_[luSI] | sIEC_xylt [luI] ⇌ xylt [luSI] | several | - | - | -
SI_EX_xylt[luSI]_[luLI] | xylt [luSI] → xylt [luLI] | several | - | - | -
LI_EX_xylt[luLI]_[fe] | xylt [luLI] → xylt [fe] | several | - | - | -
sIEC_EX_fe2[luI]_[luSI] | sIEC_fe2 [luI] ⇌ fe2 [luSI] | several | - | - | -
SI_EX_fe2[luSI]_[luLI] | fe2 [luSI] → fe2 [luLI] | several | - | - | -
Colon_EX_fe2[luC]_[luLI] | fe2 [luLI] → Colon_fe2 [luC] | several | - | - | -
Colon_FE2t[luC] | Colon_fe2 [luC] → Colon_fe2 [cytosol] | several | - | - | -
LI_EX_fe2[luLI]_[fe] | fe2 [luLI] → fe2 [fe] | several | - | - | -
sIEC_EX_adn(e)_[bc] | sIEC_adn [extracellular space] → adn [bc] | several | - | - | -
sIEC_EX_ascb_L(e)_[bc] | sIEC_ascb_L [extracellular space] → ascb_L [bc] | several | - | - | -
Gall_EX_ascb_L(e)_[bc] | ascb_L [bc] → Gall_ascb_L [extracellular space] | several | - | - | -
Pancreas_EX_ascb_L(e)_[bc] | ascb_L [bc] → Pancreas_ascb_L [extracellular space] | several | - | - | -
Kidney_EX_ascb_L(e)_[bc] | ascb_L [bc] → Kidney_ascb_L [extracellular space] | several | - | - | -
Kidney_r2370 | 2 Kidney_na1 [extracellular space] + Kidney_ascb_L [extracellular space] → 2 Kidney_na1 [cytosol] + Kidney_ascb_L [cytosol] | several | - | SLC23A1 | -
Kidney_EX_ascb_L(e)_[u] | Kidney_ascb_L [extracellular space] → ascb_L [compartment u] | several | - | - | -
Spleen_EX_ascb_L(e)_[bc] | Spleen_ascb_L [extracellular space] ⇌ ascb_L [bc] | several | - | - | -
Lung_EX_ascb_L(e)_[bc] | Lung_ascb_L [extracellular space] ⇌ ascb_L [bc] | several | - | - | -
Muscle_EX_ascb_L(e)_[bc] | Muscle_ascb_L [extracellular space] ⇌ ascb_L [bc] | several | - | - | -
Skin_EX_ascb_L(e)_[bc] | Skin_ascb_L [extracellular space] ⇌ ascb_L [bc] | several | - | - | -
Adipocytes_EX_ascb_L(e)_[bc] | Adipocytes_ascb_L [extracellular space] ⇌ ascb_L [bc] | several | - | - | -
Retina_EX_ascb_L(e)_[bc] | Retina_ascb_L [extracellular space] ⇌ ascb_L [bc] | several | - | - | -
Heart_EX_ascb_L(e)_[bc] | Heart_ascb_L [extracellular space] ⇌ ascb_L [bc] | several | - | - | -
Agland_EX_ascb_L(e)_[bc] | Agland_ascb_L [extracellular space] ⇌ ascb_L [bc] | several | - | - | -
Urinarybladder_EX_ascb_L(e)_[bc] | Urinarybladder_ascb_L [extracellular space] ⇌ ascb_L [bc] | several | - | - | -
Thyroidgland_EX_ascb_L(e)_[bc] | Thyroidgland_ascb_L [extracellular space] ⇌ ascb_L [bc] | several | - | - | -
Stomach_EX_ascb_L(e)_[bc] | Stomach_ascb_L [extracellular space] ⇌ ascb_L [bc] | several | - | - | -
Testis_EX_ascb_L(e)_[bc] | Testis_ascb_L [extracellular space] ⇌ ascb_L [bc] | several | - | - | -
Prostate_EX_ascb_L(e)_[bc] | Prostate_ascb_L [extracellular space] ⇌ ascb_L [bc] | several | - | - | -
Monocyte_EX_ascb_L(e)_[bc] | Monocyte_ascb_L [extracellular space] ⇌ ascb_L [bc] | several | - | - | -
Platelet_EX_ascb_L(e)_[bc] | Platelet_ascb_L [extracellular space] ⇌ ascb_L [bc] | several | - | - | -
RBC_EX_ascb_L(e)_[bc] | RBC_ascb_L [extracellular space] ⇌ ascb_L [bc] | several | - | - | -
BBB_ASCB_L[CSF]upt | ascb_L [bc] → ascb_L [csf] | several | - | - | -
BBB_ASCB_L[CSF]exp | ascb_L [csf] → ascb_L [bc] | several | - | - | -
Pthyroidgland_EX_ascb_L(e)_[bc] | Pthyroidgland_ascb_L [extracellular space] ⇌ ascb_L [bc] | several | - | - | -
Nkcells_EX_ascb_L(e)_[bc] | Nkcells_ascb_L [extracellular space] ⇌ ascb_L [bc] | several | - | - | -
Colon_EX_ascb_L(e)_[bc] | ascb_L [bc] → Colon_ascb_L [extracellular space] | several | - | - | -
Liver_EX_ascb_L(e)_[bc] | Liver_ascb_L [extracellular space] ⇌ ascb_L [bc] | several | - | - | -
Brain_EX_ascb_L(e)_[csf] | Brain_ascb_L [extracellular space] ⇌ ascb_L [csf] | several | - | - | -
Scord_EX_ascb_L(e)_[csf] | Scord_ascb_L [extracellular space] ⇌ ascb_L [csf] | several | - | - | -
sIEC_EX_asn_L(e)_[bc] | sIEC_asn_L [extracellular space] → asn_L [bc] | several | - | - | -
sIEC_EX_chol(e)_[bc] | sIEC_chol [extracellular space] → chol [bc] | several | - | - | -
Liver_EX_chol(e)_[bc] | Liver_chol [extracellular space] ⇌ chol [bc] | several | - | - | -
Spleen_EX_chol(e)_[bc] | Spleen_chol [extracellular space] ⇌ chol [bc] | several | - | - | -
Lung_EX_chol(e)_[bc] | Lung_chol [extracellular space] ⇌ chol [bc] | several | - | - | -
Muscle_EX_chol(e)_[bc] | Muscle_chol [extracellular space] ⇌ chol [bc] | several | - | - | -
Retina_EX_chol(e)_[bc] | Retina_chol [extracellular space] ⇌ chol [bc] | several | - | - | -
Heart_EX_chol(e)_[bc] | Heart_chol [extracellular space] ⇌ chol [bc] | several | - | - | -
Agland_EX_chol(e)_[bc] | Agland_chol [extracellular space] ⇌ chol [bc] | several | - | - | -
Urinarybladder_EX_chol(e)_[bc] | Urinarybladder_chol [extracellular space] ⇌ chol [bc] | several | - | - | -
Thyroidgland_EX_chol(e)_[bc] | Thyroidgland_chol [extracellular space] ⇌ chol [bc] | several | - | - | -
Pthyroidgland_EX_chol(e)_[bc] | Pthyroidgland_chol [extracellular space] ⇌ chol [bc] | several | - | - | -
Stomach_EX_chol(e)_[bc] | Stomach_chol [extracellular space] ⇌ chol [bc] | several | - | - | -
Testis_EX_chol(e)_[bc] | Testis_chol [extracellular space] ⇌ chol [bc] | several | - | - | -
Prostate_EX_chol(e)_[bc] | Prostate_chol [extracellular space] ⇌ chol [bc] | several | - | - | -
RBC_EX_chol(e)_[bc] | RBC_chol [extracellular space] ⇌ chol [bc] | several | - | - | -
Kidney_EX_chol(e)_[bc] | chol [bc] → Kidney_chol [extracellular space] | several | - | - | -
Kidney_CHOLtu | Kidney_chol [extracellular space] ⇌ Kidney_chol [cytosol] | several | - | SLC22A2 or SLC22A5 or SLC22A2 | -
Kidney_CHLtm | Kidney_chol [cytosol] ⇌ Kidney_chol [mitochondrion] | several | - | - | -
Kidney_EX_chol(e)_[u] | Kidney_chol [extracellular space] → chol [compartment u] | several | - | - | -
Kidney_EX_chol(e)_[bcK] | Kidney_chol [extracellular space] → Kidney_chol [bcK] | several | - | - | -
Kidney_EX_chol[bcK]_[bc] | Kidney_chol [bcK] → chol [bc] | several | - | - | -
BBB_CHOL[CSF]upt | chol [bc] → chol [csf] | several | - | - | -
Brain_EX_chol(e)_[csf] | Brain_chol [extracellular space] ⇌ chol [csf] | several | - | - | -
Scord_EX_chol(e)_[csf] | Scord_chol [extracellular space] ⇌ chol [csf] | several | - | - | -
BBB_CHOL[CSF]exp | chol [csf] → chol [bc] | several | - | - | -
Gall_EX_chol(e)_[bc] | chol [bc] → Gall_chol [extracellular space] | several | - | - | -
Skin_EX_chol(e)_[bc] | Skin_chol [extracellular space] ⇌ chol [bc] | several | - | - | -
Adipocytes_EX_chol(e)_[bc] | Adipocytes_chol [extracellular space] ⇌ chol [bc] | several | - | - | -
Bcells_EX_chol(e)_[bc] | Bcells_chol [extracellular space] ⇌ chol [bc] | several | - | - | -
CD4Tcells_EX_chol(e)_[bc] | CD4Tcells_chol [extracellular space] ⇌ chol [bc] | several | - | - | -
Nkcells_EX_chol(e)_[bc] | Nkcells_chol [extracellular space] ⇌ chol [bc] | several | - | - | -
Monocyte_EX_chol(e)_[bc] | Monocyte_chol [extracellular space] ⇌ chol [bc] | several | - | - | -
Platelet_EX_chol(e)_[bc] | Platelet_chol [extracellular space] ⇌ chol [bc] | several | - | - | -
Colon_EX_chol(e)_[bc] | chol [bc] → Colon_chol [extracellular space] | several | - | - | -
sIEC_EX_co2(e)_[bc] | sIEC_co2 [extracellular space] → RBC_co2 [bc] | several | - | - | -
Liver_EX_co2(e)_[bc] | Liver_co2 [extracellular space] ⇌ RBC_co2 [bc] | several | - | - | -
Kidney_EX_co2(e)_[bc] | RBC_co2 [bc] → Kidney_co2 [extracellular space] | several | - | - | -
Kidney_CO2t | Kidney_co2 [extracellular space] ⇌ Kidney_co2 [cytosol] | several | - | - | -
Kidney_CO2ter | Kidney_co2 [cytosol] ⇌ Kidney_co2 [endoplasmic reticulum] | several | - | - | -
Kidney_CO2tg | Kidney_co2 [cytosol] ⇌ Kidney_co2 [Golgi apparatus] | several | - | - | -
Kidney_CO2tm | Kidney_co2 [cytosol] ⇌ Kidney_co2 [mitochondrion] | several | - | - | -
Kidney_CO2tp | Kidney_co2 [cytosol] ⇌ Kidney_co2 [compartment x] | several | - | - | -
Kidney_EX_co2(e)_[u] | Kidney_co2 [extracellular space] → CO2 [compartment u] | several | - | - | -
Kidney_EX_co2(e)_[bcK] | Kidney_co2 [extracellular space] → Kidney_co2 [bcK] | several | - | - | -
Kidney_EX_co2[bcK]_[bc] | Kidney_co2 [bcK] → RBC_co2 [bc] | several | - | - | -
BBB_CO2[CSF]upt | RBC_co2 [bc] → CO2 [csf] | several | - | - | -
sIEC_EX_crn(e)_[bc] | sIEC_crn [extracellular space] → crn [bc] | several | - | - | -
sIEC_EX_cytd(e)_[bc] | sIEC_cytd [extracellular space] → cytd [bc] | several | - | - | -
Colon_EX_cytd(e)_[bc] | cytd [bc] → Colon_cytd [extracellular space] | several | - | - | -
Liver_EX_cytd(e)_[bc] | Liver_cytd [extracellular space] ⇌ cytd [bc] | several | - | - | -
Pancreas_EX_cytd(e)_[bc] | cytd [bc] → Pancreas_cytd [extracellular space] | several | - | - | -
Kidney_EX_cytd(e)_[bc] | cytd [bc] → Kidney_cytd [extracellular space] | several | - | - | -
Kidney_EX_cytd(e)_[u] | Kidney_cytd [extracellular space] → cytd [compartment u] | several | - | - | -
Kidney_EX_cytd(e)_[bcK] | Kidney_cytd [extracellular space] → Kidney_cytd [bcK] | several | - | - | -
Kidney_EX_cytd[bcK]_[bc] | Kidney_cytd [bcK] → cytd [bc] | several | - | - | -
Lung_EX_cytd(e)_[bc] | Lung_cytd [extracellular space] ⇌ cytd [bc] | several | - | - | -
Muscle_EX_cytd(e)_[bc] | Muscle_cytd [extracellular space] ⇌ cytd [bc] | several | - | - | -
Heart_EX_cytd(e)_[bc] | Heart_cytd [extracellular space] ⇌ cytd [bc] | several | - | - | -
Agland_EX_cytd(e)_[bc] | Agland_cytd [extracellular space] ⇌ cytd [bc] | several | - | - | -
Testis_EX_cytd(e)_[bc] | Testis_cytd [extracellular space] ⇌ cytd [bc] | several | - | - | -
Prostate_EX_cytd(e)_[bc] | Prostate_cytd [extracellular space] ⇌ cytd [bc] | several | - | - | -
Nkcells_EX_cytd(e)_[bc] | Nkcells_cytd [extracellular space] ⇌ cytd [bc] | several | - | - | -
BBB_CYTD[CSF]upt | cytd [bc] → cytd [csf] | several | - | - | -
BBB_CYTD[CSF]exp | cytd [csf] → cytd [bc] | several | - | - | -
Spleen_EX_cytd(e)_[bc] | cytd [bc] → Spleen_cytd [extracellular space] | several | - | - | -
Brain_EX_cytd(e)_[csf] | Brain_cytd [extracellular space] ⇌ cytd [csf] | several | - | - | -
sIEC_EX_dad_2(e)_[bc] | sIEC_dad_2 [extracellular space] → dad_2 [bc] | several | - | - | -
Colon_EX_dad_2(e)_[bc] | dad_2 [bc] → Colon_dad_2 [extracellular space] | several | - | - | -
Liver_EX_dad_2(e)_[bc] | Liver_dad_2 [extracellular space] ⇌ dad_2 [bc] | several | - | - | -
Gall_EX_dad_2(e)_[bc] | dad_2 [bc] → Gall_dad_2 [extracellular space] | several | - | - | -
Gall_DADNt4 | Gall_dad_2 [extracellular space] ⇌ Gall_dad_2 [cytosol] | several | - | SLC29A2 | -
Pancreas_EX_dad_2(e)_[bc] | dad_2 [bc] → Pancreas_dad_2 [extracellular space] | several | - | - | -
Spleen_EX_dad_2(e)_[bc] | Spleen_dad_2 [extracellular space] ⇌ dad_2 [bc] | several | - | - | -
Muscle_EX_dad_2(e)_[bc] | Muscle_dad_2 [extracellular space] ⇌ dad_2 [bc] | several | - | - | -
Heart_EX_dad_2(e)_[bc] | Heart_dad_2 [extracellular space] ⇌ dad_2 [bc] | several | - | - | -
Urinarybladder_EX_dad_2(e)_[bc] | Urinarybladder_dad_2 [extracellular space] ⇌ dad_2 [bc] | several | - | - | -
Stomach_EX_dad_2(e)_[bc] | Stomach_dad_2 [extracellular space] ⇌ dad_2 [bc] | several | - | - | -
Testis_EX_dad_2(e)_[bc] | Testis_dad_2 [extracellular space] ⇌ dad_2 [bc] | several | - | - | -
Prostate_EX_dad_2(e)_[bc] | Prostate_dad_2 [extracellular space] ⇌ dad_2 [bc] | several | - | - | -
Bcells_EX_dad_2(e)_[bc] | Bcells_dad_2 [extracellular space] ⇌ dad_2 [bc] | several | - | - | -
CD4Tcells_EX_dad_2(e)_[bc] | CD4Tcells_dad_2 [extracellular space] ⇌ dad_2 [bc] | several | - | - | -
Nkcells_EX_dad_2(e)_[bc] | Nkcells_dad_2 [extracellular space] ⇌ dad_2 [bc] | several | - | - | -
Monocyte_EX_dad_2(e)_[bc] | Monocyte_dad_2 [extracellular space] ⇌ dad_2 [bc] | several | - | - | -
Platelet_EX_dad_2(e)_[bc] | Platelet_dad_2 [extracellular space] ⇌ dad_2 [bc] | several | - | - | -
RBC_EX_dad_2(e)_[bc] | RBC_dad_2 [extracellular space] ⇌ dad_2 [bc] | several | - | - | -
Kidney_EX_dad_2(e)_[bc] | dad_2 [bc] → Kidney_dad_2 [extracellular space] | several | - | - | -
Kidney_EX_dad_2(e)_[u] | Kidney_dad_2 [extracellular space] → dad_2 [compartment u] | several | - | - | -
Kidney_EX_dad_2(e)_[bcK] | Kidney_dad_2 [extracellular space] → Kidney_dad_2 [bcK] | several | - | - | -
Kidney_EX_dad_2[bcK]_[bc] | Kidney_dad_2 [bcK] → dad_2 [bc] | several | - | - | -
BBB_DAD_2[CSF]upt | dad_2 [bc] → dad_2 [csf] | several | - | - | -
BBB_DAD_2[CSF]exp | dad_2 [csf] → dad_2 [bc] | several | - | - | -
Lung_EX_dad_2(e)_[bc] | Lung_dad_2 [extracellular space] ⇌ dad_2 [bc] | several | - | - | -
Pthyroidgland_EX_dad_2(e)_[bc] | Pthyroidgland_dad_2 [extracellular space] ⇌ dad_2 [bc] | several | - | - | -
Brain_EX_dad_2(e)_[csf] | Brain_dad_2 [extracellular space] ⇌ dad_2 [csf] | several | - | - | -
Scord_EX_dad_2(e)_[csf] | Scord_dad_2 [extracellular space] ⇌ dad_2 [csf] | several | - | - | -
sIEC_EX_dcyt(e)_[bc] | sIEC_dcyt [extracellular space] → dcyt [bc] | several | - | - | -
Colon_EX_dcyt(e)_[bc] | dcyt [bc] → Colon_dcyt [extracellular space] | several | - | - | -
Liver_EX_dcyt(e)_[bc] | Liver_dcyt [extracellular space] ⇌ dcyt [bc] | several | - | - | -
Gall_EX_dcyt(e)_[bc] | dcyt [bc] → Gall_dcyt [extracellular space] | several | - | - | -
Gall_DCYTt | Gall_dcyt [extracellular space] ⇌ Gall_dcyt [cytosol] | several | - | SLC29A2 | -
Gall_HMR_8475 | Gall_dcyt [cytosol] ⇌ Gall_dcyt [mitochondrion] | several | - | SLC29A1 or SLC29A2 | -
Pancreas_EX_dcyt(e)_[bc] | dcyt [bc] → Pancreas_dcyt [extracellular space] | several | - | - | -
Kidney_EX_dcyt(e)_[bc] | dcyt [bc] → Kidney_dcyt [extracellular space] | several | - | - | -
Kidney_EX_dcyt(e)_[u] | Kidney_dcyt [extracellular space] → dcyt [compartment u] | several | - | - | -
Kidney_EX_dcyt(e)_[bcK] | Kidney_dcyt [extracellular space] → Kidney_dcyt [bcK] | several | - | - | -
Kidney_EX_dcyt[bcK]_[bc] | Kidney_dcyt [bcK] → dcyt [bc] | several | - | - | -
Spleen_EX_dcyt(e)_[bc] | Spleen_dcyt [extracellular space] ⇌ dcyt [bc] | several | - | - | -
Muscle_EX_dcyt(e)_[bc] | Muscle_dcyt [extracellular space] ⇌ dcyt [bc] | several | - | - | -
Adipocytes_EX_dcyt(e)_[bc] | Adipocytes_dcyt [extracellular space] ⇌ dcyt [bc] | several | - | - | -
Heart_EX_dcyt(e)_[bc] | Heart_dcyt [extracellular space] ⇌ dcyt [bc] | several | - | - | -
Urinarybladder_EX_dcyt(e)_[bc] | Urinarybladder_dcyt [extracellular space] ⇌ dcyt [bc] | several | - | - | -
Testis_EX_dcyt(e)_[bc] | Testis_dcyt [extracellular space] ⇌ dcyt [bc] | several | - | - | -
Prostate_EX_dcyt(e)_[bc] | Prostate_dcyt [extracellular space] ⇌ dcyt [bc] | several | - | - | -
Bcells_EX_dcyt(e)_[bc] | Bcells_dcyt [extracellular space] ⇌ dcyt [bc] | several | - | - | -
CD4Tcells_EX_dcyt(e)_[bc] | CD4Tcells_dcyt [extracellular space] ⇌ dcyt [bc] | several | - | - | -
Nkcells_EX_dcyt(e)_[bc] | Nkcells_dcyt [extracellular space] ⇌ dcyt [bc] | several | - | - | -
Monocyte_EX_dcyt(e)_[bc] | Monocyte_dcyt [extracellular space] ⇌ dcyt [bc] | several | - | - | -
Platelet_EX_dcyt(e)_[bc] | Platelet_dcyt [extracellular space] ⇌ dcyt [bc] | several | - | - | -
BBB_DCYT[CSF]upt | dcyt [bc] → dcyt [csf] | several | - | - | -
Brain_EX_dcyt(e)_[csf] | Brain_dcyt [extracellular space] ⇌ dcyt [csf] | several | - | - | -
BBB_DCYT[CSF]exp | dcyt [csf] → dcyt [bc] | several | - | - | -
Agland_EX_dcyt(e)_[bc] | Agland_dcyt [extracellular space] ⇌ dcyt [bc] | several | - | - | -
Lung_EX_dcyt(e)_[bc] | Lung_dcyt [extracellular space] ⇌ dcyt [bc] | several | - | - | -
Stomach_EX_dcyt(e)_[bc] | Stomach_dcyt [extracellular space] ⇌ dcyt [bc] | several | - | - | -
sIEC_EX_dgsn(e)_[bc] | sIEC_dgsn [extracellular space] → dgsn [bc] | several | - | - | -
Liver_EX_dgsn(e)_[bc] | Liver_dgsn [extracellular space] ⇌ dgsn [bc] | several | - | - | -
Pancreas_EX_dgsn(e)_[bc] | dgsn [bc] → Pancreas_dgsn [extracellular space] | several | - | - | -
Kidney_EX_dgsn(e)_[bc] | dgsn [bc] → Kidney_dgsn [extracellular space] | several | - | - | -
Kidney_EX_dgsn(e)_[u] | Kidney_dgsn [extracellular space] → dgsn [compartment u] | several | - | - | -
Kidney_EX_dgsn(e)_[bcK] | Kidney_dgsn [extracellular space] → Kidney_dgsn [bcK] | several | - | - | -
Kidney_EX_dgsn[bcK]_[bc] | Kidney_dgsn [bcK] → dgsn [bc] | several | - | - | -
Spleen_EX_dgsn(e)_[bc] | Spleen_dgsn [extracellular space] ⇌ dgsn [bc] | several | - | - | -
Lung_EX_dgsn(e)_[bc] | Lung_dgsn [extracellular space] ⇌ dgsn [bc] | several | - | - | -
Muscle_EX_dgsn(e)_[bc] | Muscle_dgsn [extracellular space] ⇌ dgsn [bc] | several | - | - | -
Retina_EX_dgsn(e)_[bc] | Retina_dgsn [extracellular space] ⇌ dgsn [bc] | several | - | - | -
Heart_EX_dgsn(e)_[bc] | Heart_dgsn [extracellular space] ⇌ dgsn [bc] | several | - | - | -
Agland_EX_dgsn(e)_[bc] | Agland_dgsn [extracellular space] ⇌ dgsn [bc] | several | - | - | -
Testis_EX_dgsn(e)_[bc] | Testis_dgsn [extracellular space] ⇌ dgsn [bc] | several | - | - | -
Prostate_EX_dgsn(e)_[bc] | Prostate_dgsn [extracellular space] ⇌ dgsn [bc] | several | - | - | -
Gall_EX_dgsn(e)_[bc] | dgsn [bc] → Gall_dgsn [extracellular space] | several | - | - | -
Gall_DGSNt | Gall_dgsn [extracellular space] ⇌ Gall_dgsn [cytosol] | several | - | SLC29A2 | -
Skin_EX_dgsn(e)_[bc] | Skin_dgsn [extracellular space] ⇌ dgsn [bc] | several | - | - | -
Urinarybladder_EX_dgsn(e)_[bc] | Urinarybladder_dgsn [extracellular space] ⇌ dgsn [bc] | several | - | - | -
Bcells_EX_dgsn(e)_[bc] | Bcells_dgsn [extracellular space] ⇌ dgsn [bc] | several | - | - | -
Monocyte_EX_dgsn(e)_[bc] | Monocyte_dgsn [extracellular space] ⇌ dgsn [bc] | several | - | - | -
BBB_DGSN[CSF]upt | dgsn [bc] → dgsn [csf] | several | - | - | -
Brain_EX_dgsn(e)_[csf] | Brain_dgsn [extracellular space] ⇌ dgsn [csf] | several | - | - | -
BBB_DGSN[CSF]exp | dgsn [csf] → dgsn [bc] | several | - | - | -
Colon_EX_dgsn(e)_[bc] | dgsn [bc] → Colon_dgsn [extracellular space] | several | - | - | -
sIEC_EX_dhdascb(e)_[bc] | sIEC_dhdascb [extracellular space] → dhdascb [bc] | several | - | - | -
Liver_EX_dhdascb(e)_[bc] | Liver_dhdascb [extracellular space] ⇌ dhdascb [bc] | several | - | - | -
Spleen_EX_dhdascb(e)_[bc] | Spleen_dhdascb [extracellular space] ⇌ dhdascb [bc] | several | - | - | -
Lung_EX_dhdascb(e)_[bc] | Lung_dhdascb [extracellular space] ⇌ dhdascb [bc] | several | - | - | -
Muscle_EX_dhdascb(e)_[bc] | Muscle_dhdascb [extracellular space] ⇌ dhdascb [bc] | several | - | - | -
Skin_EX_dhdascb(e)_[bc] | Skin_dhdascb [extracellular space] ⇌ dhdascb [bc] | several | - | - | -
Adipocytes_EX_dhdascb(e)_[bc] | Adipocytes_dhdascb [extracellular space] ⇌ dhdascb [bc] | several | - | - | -
Retina_EX_dhdascb(e)_[bc] | Retina_dhdascb [extracellular space] ⇌ dhdascb [bc] | several | - | - | -
Heart_EX_dhdascb(e)_[bc] | Heart_dhdascb [extracellular space] ⇌ dhdascb [bc] | several | - | - | -
Agland_EX_dhdascb(e)_[bc] | Agland_dhdascb [extracellular space] ⇌ dhdascb [bc] | several | - | - | -
Urinarybladder_EX_dhdascb(e)_[bc] | Urinarybladder_dhdascb [extracellular space] ⇌ dhdascb [bc] | several | - | - | -
Thyroidgland_EX_dhdascb(e)_[bc] | Thyroidgland_dhdascb [extracellular space] ⇌ dhdascb [bc] | several | - | - | -
Stomach_EX_dhdascb(e)_[bc] | Stomach_dhdascb [extracellular space] ⇌ dhdascb [bc] | several | - | - | -
Testis_EX_dhdascb(e)_[bc] | Testis_dhdascb [extracellular space] ⇌ dhdascb [bc] | several | - | - | -
Prostate_EX_dhdascb(e)_[bc] | Prostate_dhdascb [extracellular space] ⇌ dhdascb [bc] | several | - | - | -
Monocyte_EX_dhdascb(e)_[bc] | Monocyte_dhdascb [extracellular space] ⇌ dhdascb [bc] | several | - | - | -
Platelet_EX_dhdascb(e)_[bc] | Platelet_dhdascb [extracellular space] ⇌ dhdascb [bc] | several | - | - | -
RBC_EX_dhdascb(e)_[bc] | RBC_dhdascb [extracellular space] ⇌ dhdascb [bc] | several | - | - | -
Kidney_EX_dhdascb(e)_[bc] | dhdascb [bc] → Kidney_dhdascb [extracellular space] | several | - | - | -
Kidney_EX_dhdascb(e)_[u] | Kidney_dhdascb [extracellular space] → dhdascb [compartment u] | several | - | - | -
Kidney_EX_dhdascb(e)_[bcK] | Kidney_dhdascb [extracellular space] → Kidney_dhdascb [bcK] | several | - | - | -
Kidney_EX_dhdascb[bcK]_[bc] | Kidney_dhdascb [bcK] → dhdascb [bc] | several | - | - | -
Pthyroidgland_EX_dhdascb(e)_[bc] | Pthyroidgland_dhdascb [extracellular space] ⇌ dhdascb [bc] | several | - | - | -
Nkcells_EX_dhdascb(e)_[bc] | Nkcells_dhdascb [extracellular space] ⇌ dhdascb [bc] | several | - | - | -
Colon_EX_dhdascb(e)_[bc] | dhdascb [bc] → Colon_dhdascb [extracellular space] | several | - | - | -
Colon_DHAAt1r | Colon_dhdascb [extracellular space] ⇌ Colon_dhdascb [cytosol] | several | - | SLC2A3 or SLC2A1 or SLC2A4 | -
Colon_DHAAt1r[luC] | Colon_dhdascb [luC] ⇌ Colon_dhdascb [cytosol] | several | - | SLC2A3 or SLC2A1 or SLC2A4 | -
Gall_EX_dhdascb(e)_[bc] | dhdascb [bc] → Gall_dhdascb [extracellular space] | several | - | - | -
Gall_DHAAt1r | Gall_dhdascb [extracellular space] ⇌ Gall_dhdascb [cytosol] | several | - | SLC2A3 or SLC2A1 or SLC2A4 | -
Pancreas_EX_dhdascb(e)_[bc] | dhdascb [bc] → Pancreas_dhdascb [extracellular space] | several | - | - | -
Pancreas_DHAAt1r | Pancreas_dhdascb [extracellular space] ⇌ Pancreas_dhdascb [cytosol] | several | - | SLC2A3 or SLC2A1 or SLC2A4 | -
Pancreas_DHAAt1r[bpP] | Pancreas_dhdascb [bpP] ⇌ Pancreas_dhdascb [cytosol] | several | - | SLC2A3 or SLC2A1 or SLC2A4 | -
sIEC_EX_din(e)_[bc] | sIEC_din [extracellular space] → din [bc] | several | - | - | -
Liver_EX_din(e)_[bc] | Liver_din [extracellular space] ⇌ din [bc] | several | - | - | -
Pancreas_EX_din(e)_[bc] | din [bc] → Pancreas_din [extracellular space] | several | - | - | -
Muscle_EX_din(e)_[bc] | Muscle_din [extracellular space] ⇌ din [bc] | several | - | - | -
Heart_EX_din(e)_[bc] | Heart_din [extracellular space] ⇌ din [bc] | several | - | - | -
Testis_EX_din(e)_[bc] | Testis_din [extracellular space] ⇌ din [bc] | several | - | - | -
Prostate_EX_din(e)_[bc] | Prostate_din [extracellular space] ⇌ din [bc] | several | - | - | -
Kidney_EX_din(e)_[bc] | din [bc] → Kidney_din [extracellular space] | several | - | - | -
Kidney_DINt | Kidney_din [extracellular space] ⇌ Kidney_din [cytosol] | several | - | SLC29A2 | -
Kidney_DINt[bcK] | Kidney_din [bcK] ⇌ Kidney_din [cytosol] | several | - | SLC29A2 | -
Kidney_r2449 | Kidney_na1 [extracellular space] + Kidney_din [extracellular space] → Kidney_na1 [cytosol] + Kidney_din [cytosol] | several | - | SLC28A2 or SLC28A3 | -
Kidney_EX_din(e)_[u] | Kidney_din [extracellular space] → din [compartment u] | several | - | - | -
Kidney_EX_din(e)_[bcK] | Kidney_din [extracellular space] → Kidney_din [bcK] | several | - | - | -
Kidney_EX_din[bcK]_[bc] | Kidney_din [bcK] → din [bc] | several | - | - | -
Colon_EX_din(e)_[bc] | din [bc] → Colon_din [extracellular space] | several | - | - | -
Lung_EX_din(e)_[bc] | Lung_din [extracellular space] ⇌ din [bc] | several | - | - | -
Kidney_r2449[bcK] | Kidney_na1 [bcK] + Kidney_din [bcK] → Kidney_na1 [cytosol] + Kidney_din [cytosol] | several | - | SLC28A2 or SLC28A3 | -
sIEC_EX_duri(e)_[bc] | sIEC_duri [extracellular space] → duri [bc] | several | - | - | -
Colon_EX_duri(e)_[bc] | duri [bc] → Colon_duri [extracellular space] | several | - | - | -
Lung_EX_duri(e)_[bc] | Lung_duri [extracellular space] ⇌ duri [bc] | several | - | - | -
Muscle_EX_duri(e)_[bc] | Muscle_duri [extracellular space] ⇌ duri [bc] | several | - | - | -
Adipocytes_EX_duri(e)_[bc] | Adipocytes_duri [extracellular space] ⇌ duri [bc] | several | - | - | -
Heart_EX_duri(e)_[bc] | Heart_duri [extracellular space] ⇌ duri [bc] | several | - | - | -
Testis_EX_duri(e)_[bc] | Testis_duri [extracellular space] ⇌ duri [bc] | several | - | - | -
Prostate_EX_duri(e)_[bc] | Prostate_duri [extracellular space] ⇌ duri [bc] | several | - | - | -
Kidney_EX_duri(e)_[bc] | duri [bc] → Kidney_duri [extracellular space] | several | - | - | -
Kidney_DURIt | Kidney_duri [extracellular space] ⇌ Kidney_duri [cytosol] | several | - | SLC29A2 | -
Kidney_DURItn | Kidney_duri [cytosol] ⇌ Kidney_duri [nucleus] | several | - | - | -

Subsystem: Transport